One subsystem of Leptospira interrogans serovar Copenhageni str. Fiocruz L1-130 SEED model (ModelSEED/ProjectNotebooks), a genome-scale metabolic model of Leptospira interrogans serovar Copenhageni: 12 reactions and 14 genes.

1. IMP 1,2-hydrolase (decyclizing), EC 3.5.4.10
   H2O + IMP <-> FAICAR  (cytosol)
   Genes: peg.1611

2. 10-Formyltetrahydrofolate:5'-phosphoribosyl-5-amino-4-, EC 2.1.2.3
   10-Formyltetrahydrofolate + AICAR <-> Tetrahydrofolate + FAICAR  (cytosol)
   Genes: peg.1611

3. 10-Formyltetrahydrofolate:5'-phosphoribosylglycinamide, EC 2.1.2.2
   10-Formyltetrahydrofolate + GAR <-> H+ + Tetrahydrofolate + N-Formyl-GAR  (cytosol)
   Genes: peg.1612

4. 5'-Phosphoribosylformylglycinamide:L-glutamine amido-ligase, EC 6.3.5.3
   H2O + ATP + L-Glutamine + N-Formyl-GAR -> ADP + Phosphate + L-Glutamate + H+ + 5'-Phosphoribosylformylglycinamidine  (cytosol)
   Genes: peg.2334 and peg.664 and peg.665

5. 2-(Formamido)-N1-(5-phosphoribosyl)acetamidine cyclo-ligase, EC 6.3.3.1
   ATP + 5'-Phosphoribosylformylglycinamidine <-> ADP + Phosphate + H+ + AIR  (cytosol)
   Genes: peg.1093

6. 1-(5-Phosphoribosyl)-5-amino-4-carboxyimidazole:L-aspartate ligase, EC 6.3.2.6
   ATP + L-Aspartate + 5'-Phosphoribosyl-4-carboxy-5-aminoimidazole -> ADP + Phosphate + 2 H+ + SAICAR  (cytosol)
   Genes: peg.663

7. 1-(5'-Phosphoribosyl)-5-amino-4-(N-succinocarboxamide)-imidazole, EC 4.3.2.2
   SAICAR <-> Fumarate + AICAR  (cytosol)
   Genes: peg.988

8. ATP:D-ribose-5-phosphate pyrophosphotransferase, EC 2.7.6.1
   ATP + ribose-5-phosphate <-> AMP + PRPP  (cytosol)
   Genes: peg.414

9. 5-Phosphoribosylamine:pyrophosphate phosphoribosyltransferase, EC 2.4.2.14
   H2O + L-Glutamine + PRPP -> PPi + L-Glutamate + 5-Phosphoribosylamine  (cytosol)
   Genes: peg.3169

10. 5-Phospho-D-ribosylamine:glycine ligase (ADP-forming), EC 6.3.4.13
   ATP + Glycine + 5-Phosphoribosylamine -> ADP + Phosphate + H+ + GAR  (cytosol)
   Genes: peg.456

11. glycinamide ribonucleotide transformylase, EC 2.1.2.-
   ATP + Formate + GAR -> ADP + Phosphate + H+ + N-Formyl-GAR  (cytosol)
   Genes: peg.3316

12. 1-(5-Phospho-D-ribosyl)-5-amino-4-imidazolecarboxylate carboxy-lyase, EC 4.1.1.21
   H+ + 5'-Phosphoribosyl-4-carboxy-5-aminoimidazole -> CO2 + AIR  (cytosol)
   Genes: peg.2226 and peg.2227

Genes: peg.2334, peg.664, peg.665, peg.1612, peg.1093, peg.1611, peg.456, peg.3169, peg.988, peg.663, peg.414, peg.3316, peg.2226, peg.2227

Subsystem: De Novo Purine Biosynthesis